Pentose phosphate pathway in Thermobacillus composti KWC4
Subsystem of KBase model GCF_000227705.2, a genome-scale metabolic model of Thermobacillus composti KWC4. It holds 18 reactions and 24 genes.
The model file names no subsystems; reactions are grouped by the subsystem or pathway that their identifiers have in BiGG, VMH, KEGG or MetaCyc, so a group may be only a fragment of its pathway.

1. ATP:D-ribose 5-phosphotransferase, EC 2.7.1.15
   ATP + D-Ribose ⇌ ADP + H+ + ribose-5-phosphate  (cytosol)
   Genes: THECO_RS19115 and THECO_RS15930 and THECO_RS12650

2. D-ribose-5-phosphate aldose-ketose-isomerase, EC 5.3.1.6
   ribose-5-phosphate ⇌ D-Ribulose5-phosphate  (cytosol)
   Genes: THECO_RS18885

3. D-Ribulose-5-phosphate 3-epimerase, EC 5.1.3.1
   D-Ribulose5-phosphate ⇌ D-Xylulose5-phosphate  (cytosol)
   Genes: THECO_RS10615

4. Sedoheptulose-7-phosphate:D-glyceraldehyde-3-phosphate glycolaldehyde transferase, EC 2.2.1.1
   Glyceraldehyde3-phosphate + Sedoheptulose7-phosphate ⇌ ribose-5-phosphate + D-Xylulose5-phosphate  (cytosol)
   Genes: (THECO_RS01880 and THECO_RS02980) or THECO_RS06215 or THECO_RS06210

5. ATP:D-ribose-5-phosphate diphosphotransferase, EC 2.7.6.1
   ATP + ribose-5-phosphate ⇌ AMP + H+ + PRPP  (cytosol)
   Genes: THECO_RS17015

6. D-Ribose 1,5-phosphomutase, EC 5.4.2.2, 5.4.2.7
   Ribose 1-phosphate ⇌ ribose-5-phosphate  (cytosol)
   Genes: THECO_RS09445

7. 2-Deoxy-D-ribose 1-phosphate 1,5-phosphomutase, EC 5.4.2.7
   deoxyribose-1-phosphate ⇌ deoxyribose-5-phosphate  (cytosol)
   Genes: THECO_RS09445

8. 2-deoxy-D-ribose-5-phosphate acetaldehyde-lyase (D-glyceraldehyde-3-phosphate-forming), EC 4.1.2.4
   deoxyribose-5-phosphate ⇌ Acetaldehyde + Glyceraldehyde3-phosphate  (cytosol)
   Genes: THECO_RS11660

9. 2-dehydro-3-deoxy-D-gluconate-6-phosphate D-glyceraldehyde-3-phosphate-lyase, EC 4.1.2.-, 4.1.2.14
   2-Keto-3-deoxy-6-phosphogluconate ⇌ Pyruvate + Glyceraldehyde3-phosphate  (cytosol)
   Genes: THECO_RS02505 and THECO_RS15765

10. sedoheptulose-7-phosphate:D-glyceraldehyde-3-phosphate glyceronetransferase, EC 2.2.1.2
   Glyceraldehyde3-phosphate + Sedoheptulose7-phosphate ⇌ D-fructose-6-phosphate + D-Erythrose4-phosphate  (cytosol)
   Genes: THECO_RS01875

11. Deoxyribokinase, EC 2.7.1.15
   ADP + H+ + deoxyribose-5-phosphate ⇌ ATP + Thyminose  (cytosol)
   Genes: THECO_RS19115 and THECO_RS15930 and THECO_RS12650

12. beta-D-Glucose-6-phosphate:NADP+ 1-oxoreductase, EC 1.1.1.49
   NADP + beta-D-Glucose 6-phosphate ⇌ NADPH + H+ + 6-phospho-D-glucono-1-5-lactone  (cytosol)
   Genes: THECO_RS01885 and THECO_RS03180

13. 6-Phospho-D-glucono-1,5-lactone lactonohydrolase, EC 3.1.1.31
   H2O + 6-phospho-D-glucono-1-5-lactone → H+ + 6-Phospho-D-gluconate  (cytosol)
   Genes: THECO_RS03230

14. 6-Phospho-D-gluconate:NADP+ 2-oxidoreductase (decarboxylating), EC 1.1.1.351, 1.1.1.44
   NADP + 6-Phospho-D-gluconate → NADPH + CO2 + D-Ribulose5-phosphate  (cytosol)
   Genes: THECO_RS10895

15. ATP:D-Gluconate 6-phosphotransferase, EC 2.7.1.12
   ATP + GLCN ⇌ ADP + H+ + 6-Phospho-D-gluconate  (cytosol)
   Genes: THECO_RS02490 and THECO_RS10900

16. D-Glucono-1,5-lactone lactonohydrolase, EC 3.1.1.17
   H2O + Gluconolactone → H+ + GLCN  (cytosol)
   Genes: THECO_RS17385

17. D-gluconate hydro-lyase (2-dehydro-3-deoxy-D-gluconate-forming), EC 4.2.1.140, 4.2.1.39
   GLCN → H2O + 2-keto-3-deoxygluconate  (cytosol)
   Genes: THECO_RS08235

18. ATP:2-dehydro-3-deoxy-D-gluconate 6-phosphotransferase, EC 2.7.1.178, 2.7.1.45
   ATP + 2-keto-3-deoxygluconate ⇌ ADP + H+ + 2-Keto-3-deoxy-6-phosphogluconate  (cytosol)
   Genes: THECO_RS12695